One subsystem of 1263762.3 (emmamglass/Bacterial_Pathogens_GENRE_Database), a genome-scale metabolic model of Mycoplasmoides pneumoniae 85084: 5 reactions and 8 genes.
The model file names no subsystems; reactions are grouped by the subsystem or pathway that their identifiers have in BiGG, VMH, KEGG or MetaCyc, so a group may be only a fragment of its pathway.
Identifiers like alus:STSP2_01044 are KEGG genes, often of other species, which seem to stand in for this genome's matching genes.

1. ATP:selenate adenylyltransferase, EC 2.7.7.4
   Selenate + ATP ⇌ PPi + Adenylylselenate  (cytosol)
   Genes: alus:STSP2_01044 or ppse:BN5_3491 or noa:BKM31_10935 or bsym:CIT39_26695

2. Hydrogen selenide:NADP+ oxidoreductase, EC 1.8.1.-, 1.8.1.9
   3 NADPH + Selenite + 4 H+ ⇌ 3 H2O + 3 NADP + Selenide  (cytosol)
   Genes: mpn:MPN240 or mkn:MKAN_27165

3. CHLREDRAFT_179884 aminotransferase-like protein [SP:A8JGE3_CHLRE], EC 4.4.1.16
   Selenocysteine + AH2 ⇌ L-Alanine + Selenide + A  (cytosol)
   Genes: mpn:MPN487

4. methaneselenol:NADP+ oxidoreductase, EC 1.8.1.9
   Methylselenic acid + 2 NADPH + 3 H+ ⇌ Methaneselenol + 2 H2O + 2 NADP  (cytosol)
   Genes: mpn:MPN240 or mkn:MKAN_27165

5. Selenomethionine:tRNAMet ligase (AMP-forming), EC 6.1.1.10
   ATP + 2 H+ + Selenomethionine + tRNA(Met) ⇌ Selenomethionyl-tRNA(Met) + PPi + AMP  (cytosol)
   Genes: mpn:MPN023

Subsystem: Selenocompound metabolism